A KEGG organism pathway
Organism: Chlamydia trachomatis L2b/CV204 (Prokaryotes > Bacteria > Chlamydiota > Chlamydia)
Derived from the reference map by orthology, which does not show that the pathway is active here.

Reactions
- Phenol => 4-Hydroxybenzoate. 4-Hydroxybenzoate <=> Phenol + CO2 (R01238, EC 4.1.1.61). Catalysed by flavin prenyltransferase: L2BCV204_00223.

This pathway is Degradation of aromatic compounds - Chlamydia trachomatis L2b/CV204.
KEGG pathway ctrv01220
Class: Pathway map

Microorganisms are known to be capable of degrading diverse chemical substances including man-made chemicals in the environment that are mostly aromatic compounds. This diagram illustrates combination patterns of reaction modules for biodegradation of aromatic compounds, consisting of three main types of ring dihydroxylation modules, followed by meta- or ortho-cleavage modules, together with an optional preprocessing module for converting methyl group to carboxyl group on the aromatic ring.
